One subsystem of BiGGr 1038927_40, a genome-scale metabolic model of Escherichia coli O104:H4 (genome 1038927.40): 268 reactions and 8 genes (part 2 of 2).
The model file names no subsystems; reactions are grouped by the subsystem or pathway that their identifiers have in BiGG, VMH, KEGG or MetaCyc, so a group may be only a fragment of its pathway.

reaction | equation | compartment | EC | gene rule | PMID
N-Acetyl-D-glucosamine transport via diffusion (extracellular to periplasm) | N-acetyl-D-glucosamine [extracellular space] <=> N-acetyl-D-glucosamine [periplasm] | several | - | IBJIGOLK_04115 or IBJIGOLK_04838 or IBJIGOLK_00360 or IBJIGOLK_01392 | -
L-methionine transport via diffusion (extracellular to periplasm) | L-methionine [extracellular space] <=> L-methionine [periplasm] | several | - | IBJIGOLK_04115 or IBJIGOLK_04838 or IBJIGOLK_00360 or IBJIGOLK_01392 | -
mannitol transport via diffusion (extracellular to periplasm) | D-mannitol [extracellular space] <=> D-mannitol [periplasm] | several | - | IBJIGOLK_00360 or IBJIGOLK_01392 or IBJIGOLK_04115 or IBJIGOLK_04838 | -
glucose 6-phosphate transport via diffusion (extracellular to periplasm) | D-glucopyranose 6-phosphate(2-) [extracellular space] <=> D-glucopyranose 6-phosphate(2-) [periplasm] | several | - | IBJIGOLK_04115 or IBJIGOLK_04838 or IBJIGOLK_00360 or IBJIGOLK_01392 | -
sodium transport via diffusion (extracellular to periplasm) | sodium(1+) [extracellular space] <=> sodium(1+) [periplasm] | several | - | IBJIGOLK_04115 or IBJIGOLK_04838 or IBJIGOLK_00360 or IBJIGOLK_01392 | -
molybdate transport via diffusion (extracellular to periplasm) | molybdate [extracellular space] <=> molybdate [periplasm] | several | - | IBJIGOLK_04115 or IBJIGOLK_04838 or IBJIGOLK_00360 or IBJIGOLK_01392 | -
nickel transport via diffusion (extracellular to periplasm) | nickel(2+) [extracellular space] <=> nickel(2+) [periplasm] | several | - | IBJIGOLK_04115 or IBJIGOLK_04838 or IBJIGOLK_00360 or IBJIGOLK_01392 | -
Nicotinic acid transport via diffusion (extracellular to periplasm) | nicotinate [extracellular space] <=> nicotinate [periplasm] | several | - | IBJIGOLK_04115 or IBJIGOLK_04838 or IBJIGOLK_00360 or IBJIGOLK_01392 | -
ammonia transport via diffusion (extracellular to periplasm) | ammonium [extracellular space] <=> ammonium [periplasm] | several | - | IBJIGOLK_00360 or IBJIGOLK_01392 or IBJIGOLK_04115 or IBJIGOLK_04838 | -
hydrogen peroxide transport via diffusion (external) | hydrogen peroxide [extracellular space] <=> hydrogen peroxide [periplasm] | several | - | IBJIGOLK_04115 or IBJIGOLK_04838 or IBJIGOLK_00360 or IBJIGOLK_01392 | -
adenine transport via diffusion (extracellular to periplasm) | adenine [extracellular space] <=> adenine [periplasm] | several | - | IBJIGOLK_04115 or IBJIGOLK_04838 or IBJIGOLK_00360 or IBJIGOLK_01392 | -
arsenite transport via diffusion (extracellular to periplasm) | arsenite(3-) [extracellular space] <=> arsenite(3-) [periplasm] | several | - | IBJIGOLK_04115 or IBJIGOLK_04838 or IBJIGOLK_00360 or IBJIGOLK_01392 | -
agmatine transport via diffusion (extracellular to periplasm) | agmatinium(2+) [extracellular space] <=> agmatinium(2+) [periplasm] | several | - | IBJIGOLK_04115 or IBJIGOLK_04838 or IBJIGOLK_00360 or IBJIGOLK_01392 | -
L-alanine transport via diffusion (extracellular to periplasm) | L-alanine [extracellular space] <=> L-alanine [periplasm] | several | - | IBJIGOLK_04115 or IBJIGOLK_00360 or IBJIGOLK_01392 or IBJIGOLK_04838 | -
beta-alanine transport via diffusion (extracellular to periplasm) | beta-alanine [extracellular space] <=> beta-alanine [periplasm] | several | - | IBJIGOLK_04115 or IBJIGOLK_04838 or IBJIGOLK_00360 or IBJIGOLK_01392 | -
D-Alanine transport via diffusion (extracellular to periplasm) | D-alanine [extracellular space] <=> D-alanine [periplasm] | several | - | IBJIGOLK_04115 or IBJIGOLK_04838 or IBJIGOLK_00360 or IBJIGOLK_01392 | -
2-O-alpha-mannosyl-D-glycerate transport via diffusion (extracellular to periplasm) | 2-(alpha-D-mannosyl)-D-glycerate [extracellular space] <=> 2-(alpha-D-mannosyl)-D-glycerate [periplasm] | several | - | IBJIGOLK_04115 or IBJIGOLK_04838 or IBJIGOLK_00360 or IBJIGOLK_01392 | -
AMP transport via diffusion (extracellular to periplasm) | adenosine 5'-monophosphate(2-) [extracellular space] <=> adenosine 5'-monophosphate(2-) [periplasm] | several | - | IBJIGOLK_01392 or IBJIGOLK_04115 or IBJIGOLK_04838 or IBJIGOLK_00360 | -
D-fructuronate transport via diffusion (extracellular) | D-fructofuranuronate [extracellular space] <=> D-fructofuranuronate [periplasm] | several | - | IBJIGOLK_04115 or IBJIGOLK_04838 or IBJIGOLK_00360 or IBJIGOLK_01392 | -
L-arabinose transport via diffusion (extracellular to periplasm) | aldehydo-L-arabinose [extracellular space] <=> aldehydo-L-arabinose [periplasm] | several | - | IBJIGOLK_04115 or IBJIGOLK_04838 or IBJIGOLK_00360 or IBJIGOLK_01392 | -
L-arginine transport via diffusion (extracellular to periplasm) | L-argininium(1+) [extracellular space] <=> L-argininium(1+) [periplasm] | several | - | IBJIGOLK_04115 or IBJIGOLK_04838 or IBJIGOLK_00360 or IBJIGOLK_01392 | -
L-ascorbate transport via diffusion (extracellular to periplasm) | L-ascorbic acid [extracellular space] <=> L-ascorbic acid [periplasm] | several | - | IBJIGOLK_04115 or IBJIGOLK_04838 or IBJIGOLK_00360 or IBJIGOLK_01392 | -
D-glycerate transport via diffusion (extracellular to periplasm) | D-glycerate [extracellular space] <=> D-glycerate [periplasm] | several | - | IBJIGOLK_04115 or IBJIGOLK_04838 or IBJIGOLK_00360 or IBJIGOLK_01392 | -
Butyrate transport via diffusion (extracellular to periplasm) | butyrate [extracellular space] <=> butyrate [periplasm] | several | - | IBJIGOLK_04115 or IBJIGOLK_04838 or IBJIGOLK_00360 or IBJIGOLK_01392 | -
choline transport via diffusion (extracellular to periplasm) | choline [extracellular space] <=> choline [periplasm] | several | - | IBJIGOLK_04115 or IBJIGOLK_04838 or IBJIGOLK_00360 or IBJIGOLK_01392 | -
S-methyl-L-methionine transport via diffusion (extracellular to periplasm) | S-methyl-L-methionine [extracellular space] <=> S-methyl-L-methionine [periplasm] | several | - | IBJIGOLK_04115 or IBJIGOLK_04838 or IBJIGOLK_00360 or IBJIGOLK_01392 | -
iron (III) transport via diffusion (extracellular to periplasm) | iron(3+) [extracellular space] <=> iron(3+) [periplasm] | several | - | IBJIGOLK_04115 or IBJIGOLK_04838 or IBJIGOLK_00360 or IBJIGOLK_01392 | -
magnesium (Mg+2) transport via diffusion (extracellular to periplasm) | magnesium(2+) [extracellular space] <=> magnesium(2+) [periplasm] | several | - | IBJIGOLK_04115 or IBJIGOLK_04838 or IBJIGOLK_00360 or IBJIGOLK_01392 | -
zinc (Zn+2) transport via diffusion (extracellular to periplasm) | zinc(2+) [extracellular space] <=> zinc(2+) [periplasm] | several | - | IBJIGOLK_04115 or IBJIGOLK_04838 or IBJIGOLK_00360 or IBJIGOLK_01392 | -
cadmium (Cd+2) transport via diffusion (extracellular to periplasm) | cadmium(2+) [extracellular space] <=> cadmium(2+) [periplasm] | several | - | IBJIGOLK_04115 or IBJIGOLK_04838 or IBJIGOLK_00360 or IBJIGOLK_01392 | -
CO2 transport via diffusion (extracellular to periplasm) | CO2 [extracellular space] <=> CO2 [periplasm] | several | - | IBJIGOLK_04115 or IBJIGOLK_04838 or IBJIGOLK_00360 or IBJIGOLK_01392 | -
L-carnitine transport via diffusion (extracellular to periplasm) | (R)-carnitine [extracellular space] <=> (R)-carnitine [periplasm] | several | - | IBJIGOLK_04115 or IBJIGOLK_04838 or IBJIGOLK_00360 or IBJIGOLK_01392 | -
cobalt (Co+2) transport via diffusion (extracellular to periplasm) | cobalt(2+) [extracellular space] <=> cobalt(2+) [periplasm] | several | - | IBJIGOLK_04115 or IBJIGOLK_04838 or IBJIGOLK_00360 or IBJIGOLK_01392 | -
deoxyinosine transport via diffusion (extracellular to periplasm) | 2'-deoxyinosine [extracellular space] <=> 2'-deoxyinosine [periplasm] | several | - | IBJIGOLK_04115 or IBJIGOLK_04838 or IBJIGOLK_00360 or IBJIGOLK_01392 | -
dIMP transport via diffusion (extracellular to periplasm) | 2'-deoxyinosine 5'-phosphate(2-) [extracellular space] <=> 2'-deoxyinosine 5'-phosphate(2-) [periplasm] | several | - | IBJIGOLK_04115 or IBJIGOLK_04838 or IBJIGOLK_00360 or IBJIGOLK_01392 | -
Dimethyl sulfide transport via diffusion (extracellular to periplasm) | dimethyl sulfide [extracellular space] <=> dimethyl sulfide [periplasm] | several | - | IBJIGOLK_04115 or IBJIGOLK_04838 or IBJIGOLK_00360 or IBJIGOLK_01392 | -
cytosine transport via diffusion (extracellular to periplasm) | cytosine [extracellular space] <=> cytosine [periplasm] | several | - | IBJIGOLK_04115 or IBJIGOLK_04838 or IBJIGOLK_00360 or IBJIGOLK_01392 | -
Cyanate transport via diffusion (extracellular to periplasm) | cyanate [extracellular space] <=> cyanate [periplasm] | several | - | IBJIGOLK_01392 or IBJIGOLK_04115 or IBJIGOLK_04838 or IBJIGOLK_00360 | -
mercury (Hg+2) transport via diffusion (extracellular to periplasm) | mercury(2+) [extracellular space] <=> mercury(2+) [periplasm] | several | - | IBJIGOLK_04115 or IBJIGOLK_04838 or IBJIGOLK_00360 or IBJIGOLK_01392 | -
xanthosine transport via diffusion (extracellular to periplasm) | xanthosine [extracellular space] <=> xanthosine [periplasm] | several | - | IBJIGOLK_04115 or IBJIGOLK_04838 or IBJIGOLK_00360 or IBJIGOLK_01392 | -
L-cysteine transport via diffusion (extracellular to periplasm) | L-cysteine zwitterion [extracellular space] <=> L-cysteine zwitterion [periplasm] | several | - | IBJIGOLK_04115 or IBJIGOLK_04838 or IBJIGOLK_00360 or IBJIGOLK_01392 | -
cytidine transport via diffusion (extracellular to periplasm) | cytidine [extracellular space] <=> cytidine [periplasm] | several | - | IBJIGOLK_04115 or IBJIGOLK_04838 or IBJIGOLK_00360 or IBJIGOLK_01392 | -
Dihydroxyacetone transport via diffusion (extracellular to periplasm) | dihydroxyacetone [extracellular space] <=> dihydroxyacetone [periplasm] | several | - | IBJIGOLK_04115 or IBJIGOLK_04838 or IBJIGOLK_00360 or IBJIGOLK_01392 | -
ethanol transport via diffusion (extracellular to periplasm) | ethanol [extracellular space] <=> ethanol [periplasm] | several | - | IBJIGOLK_04115 or IBJIGOLK_04838 or IBJIGOLK_00360 or IBJIGOLK_01392 | -
Decanoate transport via diffusion (extracellular to periplasm) | decanoate [extracellular space] <=> decanoate [periplasm] | several | - | IBJIGOLK_04115 or IBJIGOLK_04838 or IBJIGOLK_00360 or IBJIGOLK_01392 | -
acetoacetate transport via diffusion (extracellular to periplasm) | acetoacetate [extracellular space] <=> acetoacetate [periplasm] | several | - | IBJIGOLK_04115 or IBJIGOLK_04838 or IBJIGOLK_00360 or IBJIGOLK_01392 | -
deoxyguanosine transport via diffusion (extracellular to periplasm) | 2'-deoxyguanosine [extracellular space] <=> 2'-deoxyguanosine [periplasm] | several | - | IBJIGOLK_04115 or IBJIGOLK_04838 or IBJIGOLK_00360 or IBJIGOLK_01392 | -
h2s transport via diffusion (extracellular to periplasm) | hydrogen sulfide [extracellular space] <=> hydrogen sulfide [periplasm] | several | - | IBJIGOLK_00360 or IBJIGOLK_01392 or IBJIGOLK_04115 or IBJIGOLK_04838 | -
tyramine transport via diffusion (extracellular to periplasm) | tyraminium [extracellular space] <=> tyraminium [periplasm] | several | - | IBJIGOLK_04115 or IBJIGOLK_04838 or IBJIGOLK_00360 or IBJIGOLK_01392 | -
CMP transport via diffusion (extracellular to periplasm) | cytidine 5'-monophosphate(2-) [extracellular space] <=> cytidine 5'-monophosphate(2-) [periplasm] | several | - | IBJIGOLK_04115 or IBJIGOLK_04838 or IBJIGOLK_00360 or IBJIGOLK_01392 | -
dUMP transport via diffusion (extracellular to periplasm) | dUMP(2-) [extracellular space] <=> dUMP(2-) [periplasm] | several | - | IBJIGOLK_04115 or IBJIGOLK_04838 or IBJIGOLK_00360 or IBJIGOLK_01392 | -
XMP transport via diffusion (extracellular to periplasm) | 5'-xanthylate(2-) [extracellular space] <=> 5'-xanthylate(2-) [periplasm] | several | - | IBJIGOLK_04115 or IBJIGOLK_04838 or IBJIGOLK_00360 or IBJIGOLK_01392 | -
formaldehyde transport via diffusion (extracellular to periplasm) | formaldehyde [extracellular space] <=> formaldehyde [periplasm] | several | - | IBJIGOLK_04115 or IBJIGOLK_04838 or IBJIGOLK_00360 or IBJIGOLK_01392 | -
copper (Cu+2) transport via diffusion (extracellular to periplasm) | copper(2+) [extracellular space] <=> copper(2+) [periplasm] | several | - | IBJIGOLK_00360 or IBJIGOLK_01392 or IBJIGOLK_04115 or IBJIGOLK_04838 | -
chloride (Cl-1) transport via diffusion (extracellular to periplasm) | chloride [extracellular space] <=> chloride [periplasm] | several | - | IBJIGOLK_04115 or IBJIGOLK_04838 or IBJIGOLK_00360 or IBJIGOLK_01392 | -
D-cysteine transport via diffusion (extracellular to periplasm) | D-cysteine zwitterion [extracellular space] <=> D-cysteine zwitterion [periplasm] | several | - | IBJIGOLK_04115 or IBJIGOLK_04838 or IBJIGOLK_00360 or IBJIGOLK_01392 | -
GMP transport via diffusion (extracellular to periplasm) | guanosine 5'-monophosphate(2-) [extracellular space] <=> guanosine 5'-monophosphate(2-) [periplasm] | several | - | IBJIGOLK_01392 or IBJIGOLK_04115 or IBJIGOLK_04838 or IBJIGOLK_00360 | -
IMP transport via diffusion (extracellular to periplasm) | IMP(2-) [extracellular space] <=> IMP(2-) [periplasm] | several | - | IBJIGOLK_04115 or IBJIGOLK_04838 or IBJIGOLK_00360 or IBJIGOLK_01392 | -
glycero-3-phospho-1-inositol transport via diffusion (extracellular to periplasm) | 1-(sn-glycero-3-O-phosphonato)-1D-myo-inositol [extracellular space] <=> 1-(sn-glycero-3-O-phosphonato)-1D-myo-inositol [periplasm] | several | - | IBJIGOLK_04115 or IBJIGOLK_04838 or IBJIGOLK_00360 or IBJIGOLK_01392 | -
glycerophoglycerol transport via diffusion (extracellular to periplasm) | sn-glycero-3-phosphoglycerol(1-) [extracellular space] <=> sn-glycero-3-phosphoglycerol(1-) [periplasm] | several | - | IBJIGOLK_04115 or IBJIGOLK_04838 or IBJIGOLK_00360 or IBJIGOLK_01392 | -
glycero-3-phosphoethanolamine transport via diffusion (extracellular to periplasm) | glycerophosphatidylethanolamine [extracellular space] <=> glycerophosphatidylethanolamine [periplasm] | several | - | IBJIGOLK_04838 or IBJIGOLK_00360 or IBJIGOLK_01392 or IBJIGOLK_04115 | -
glycero-3-phosphocholine transport via diffusion (extracellular to periplasm) | choline alfoscerate [extracellular space] <=> choline alfoscerate [periplasm] | several | - | IBJIGOLK_04115 or IBJIGOLK_04838 or IBJIGOLK_00360 or IBJIGOLK_01392 | -
UMP transport via diffusion (extracellular to periplasm) | uridine 5'-monophosphate(2-) [extracellular space] <=> uridine 5'-monophosphate(2-) [periplasm] | several | - | IBJIGOLK_04838 or IBJIGOLK_00360 or IBJIGOLK_01392 or IBJIGOLK_04115 | -
D-glucose 1-phosphate transport via diffusion | D-glucopyranose 1-phosphate(2-) [extracellular space] <=> D-glucopyranose 1-phosphate(2-) [periplasm] | several | - | IBJIGOLK_04115 or IBJIGOLK_04838 or IBJIGOLK_00360 or IBJIGOLK_01392 | -
shikimate transport via diffusion (extracellular to periplasm) | shikimate [extracellular space] <=> shikimate [periplasm] | several | - | IBJIGOLK_04115 or IBJIGOLK_04838 or IBJIGOLK_00360 or IBJIGOLK_01392 | -
Manganese (Mn+2) transport via diffusion (extracellular to periplasm) | manganese(2+) [extracellular space] <=> manganese(2+) [periplasm] | several | - | IBJIGOLK_04115 or IBJIGOLK_04838 or IBJIGOLK_00360 or IBJIGOLK_01392 | -
D-galactose 1-phosphate transport via diffusion (extracellular to periplasm) | alpha-D-galactose 1-phosphate(2-) [extracellular space] <=> alpha-D-galactose 1-phosphate(2-) [periplasm] | several | - | IBJIGOLK_04115 or IBJIGOLK_04838 or IBJIGOLK_00360 or IBJIGOLK_01392 | -
superoxide anion transport via diffusion (extracellular to periplasm) | superoxide [extracellular space] <=> superoxide [periplasm] | several | - | IBJIGOLK_00360 or IBJIGOLK_01392 or IBJIGOLK_04115 or IBJIGOLK_04838 | -
L-homoserine transport via diffusion (extracellular to periplasm) | L-homoserine [extracellular space] <=> L-homoserine [periplasm] | several | - | IBJIGOLK_04115 or IBJIGOLK_04838 or IBJIGOLK_00360 or IBJIGOLK_01392 | -
SO2 transport via diffusion (extracellular to periplasm) | sulfur dioxide [extracellular space] <=> sulfur dioxide [periplasm] | several | - | IBJIGOLK_04115 or IBJIGOLK_04838 or IBJIGOLK_00360 or IBJIGOLK_01392 | -
dAMP transport via diffusion (extracellular to periplasm) | 2'-deoxyadenosine 5'-monophosphate(2-) [extracellular space] <=> 2'-deoxyadenosine 5'-monophosphate(2-) [periplasm] | several | - | IBJIGOLK_04115 or IBJIGOLK_04838 or IBJIGOLK_00360 or IBJIGOLK_01392 | -
dCMP transport via diffusion (extracellular to periplasm) | 2'-deoxycytosine 5'-monophosphate(2-) [extracellular space] <=> 2'-deoxycytosine 5'-monophosphate(2-) [periplasm] | several | - | IBJIGOLK_04115 or IBJIGOLK_04838 or IBJIGOLK_00360 or IBJIGOLK_01392 | -
dGMP transport via diffusion (extracellular to periplasm) | 2'-deoxyguanosine 5'-monophosphate(2-) [extracellular space] <=> 2'-deoxyguanosine 5'-monophosphate(2-) [periplasm] | several | - | IBJIGOLK_04115 or IBJIGOLK_04838 or IBJIGOLK_00360 or IBJIGOLK_01392 | -
dTMP transport via diffusion (extracellular to periplasm) | dTMP(2-) [extracellular space] <=> dTMP(2-) [periplasm] | several | - | IBJIGOLK_04115 or IBJIGOLK_04838 or IBJIGOLK_00360 or IBJIGOLK_01392 | -
O-Acetyl-L-serine transport via diffusion (extracellular to periplasm) | O-acetyl-L-serine [extracellular space] <=> O-acetyl-L-serine [periplasm] | several | - | IBJIGOLK_00360 or IBJIGOLK_01392 or IBJIGOLK_04115 or IBJIGOLK_04838 | -
D-alanyl-D-alanine (DalaDala) transport via diffusion (extracellular to periplasm) | D-alanyl-D-alanine zwitterion [extracellular space] <=> D-alanyl-D-alanine zwitterion [periplasm] | several | - | IBJIGOLK_04115 or IBJIGOLK_04838 or IBJIGOLK_00360 or IBJIGOLK_01392 | -
Malate transport via diffusion (extracellular to periplasm) | (S)-malate(2-) [extracellular space] <=> (S)-malate(2-) [periplasm] | several | - | IBJIGOLK_04115 or IBJIGOLK_04838 or IBJIGOLK_00360 or IBJIGOLK_01392 | -
nitrate transport via diffusion (extracellular to periplasm) | nitrate [extracellular space] <=> nitrate [periplasm] | several | - | IBJIGOLK_00360 or IBJIGOLK_04115 or IBJIGOLK_04838 or IBJIGOLK_01392 | -
ribose transport via diffusion (extracellular to periplasm) | D-ribofuranose [extracellular space] <=> D-ribofuranose [periplasm] | several | - | IBJIGOLK_04115 or IBJIGOLK_04838 or IBJIGOLK_00360 or IBJIGOLK_01392 | -
Thiamine transport via diffusion (extracellular to periplasm) | thiamine(1+) [extracellular space] <=> thiamine(1+) [periplasm] | several | - | IBJIGOLK_04115 or IBJIGOLK_04838 or IBJIGOLK_00360 or IBJIGOLK_01392 | -
L-xylulose transport via diffusion (extracellular to periplasm) | L-xylulose [extracellular space] <=> L-xylulose [periplasm] | several | - | IBJIGOLK_04115 or IBJIGOLK_04838 or IBJIGOLK_00360 or IBJIGOLK_01392 | -
Allose transport via diffusion (extracellular to periplasm) | aldehydo-D-allose [extracellular space] <=> aldehydo-D-allose [periplasm] | several | - | IBJIGOLK_04838 or IBJIGOLK_04115 or IBJIGOLK_00360 or IBJIGOLK_01392 | -
dihydroxyphenylacetaldehyde transport via diffusion (extracellular to periplasm) | 3,4-dihydroxyphenylacetaldehyde [extracellular space] <=> 3,4-dihydroxyphenylacetaldehyde [periplasm] | several | - | IBJIGOLK_04115 or IBJIGOLK_04838 or IBJIGOLK_00360 or IBJIGOLK_01392 | -
L-proline transport via diffusion (extracellular to periplasm) | L-proline [extracellular space] <=> L-proline [periplasm] | several | - | IBJIGOLK_00360 or IBJIGOLK_01392 or IBJIGOLK_04115 or IBJIGOLK_04838 | -
guanosine transport via diffusion (extracellular to periplasm) | guanosine [extracellular space] <=> guanosine [periplasm] | several | - | IBJIGOLK_04115 or IBJIGOLK_04838 or IBJIGOLK_00360 or IBJIGOLK_01392 | -
D-sorbitol transport via diffusion (extracellular to periplasm) | D-glucitol [extracellular space] <=> D-glucitol [periplasm] | several | - | IBJIGOLK_04115 or IBJIGOLK_04838 or IBJIGOLK_00360 or IBJIGOLK_01392 | -
formate transport via diffusion (extracellular to periplasm) | formate [extracellular space] <=> formate [periplasm] | several | - | IBJIGOLK_04115 or IBJIGOLK_04838 or IBJIGOLK_00360 or IBJIGOLK_01392 | -
alpha-ketoglutarate transport via diffusion (extracellular to periplasm) | 2-oxoglutarate(2-) [extracellular space] <=> 2-oxoglutarate(2-) [periplasm] | several | - | IBJIGOLK_04115 or IBJIGOLK_04838 or IBJIGOLK_00360 or IBJIGOLK_01392 | -
allantoin transport via diffusion (extracellular to periplasm) | 1-(5-hydroxy-2-oxo-2,3-dihydroimidazol-4-yl)urea [extracellular space] <=> 1-(5-hydroxy-2-oxo-2,3-dihydroimidazol-4-yl)urea [periplasm] | several | - | IBJIGOLK_04115 or IBJIGOLK_04838 or IBJIGOLK_00360 or IBJIGOLK_01392 | -
L-asparagine transport via diffusion (extracellular to periplasm) | L-asparagine [extracellular space] <=> L-asparagine [periplasm] | several | - | IBJIGOLK_04115 or IBJIGOLK_04838 or IBJIGOLK_00360 or IBJIGOLK_01392 | -
propanal transport via diffusion (extracellular to periplasm) | propanal [extracellular space] <=> propanal [periplasm] | several | - | IBJIGOLK_04115 or IBJIGOLK_04838 or IBJIGOLK_00360 or IBJIGOLK_01392 | -
calcium (Ca+2) transport via diffusion (extracellular to periplasm) | calcium(2+) [extracellular space] <=> calcium(2+) [periplasm] | several | 3.6.3.8 | IBJIGOLK_04115 or IBJIGOLK_04838 or IBJIGOLK_00360 or IBJIGOLK_01392 | -
copper (Cu+1) transport via diffusion (extracellular to periplasm) | copper(1+) [extracellular space] <=> copper(1+) [periplasm] | several | - | IBJIGOLK_04115 or IBJIGOLK_04838 or IBJIGOLK_00360 or IBJIGOLK_01392 | -
(R)-Propane-1,2-diol transport via diffusion (extracellular to periplasm) | (R)-propane-1,2-diol [extracellular space] <=> (R)-propane-1,2-diol [periplasm] | several | - | IBJIGOLK_04115 or IBJIGOLK_04838 or IBJIGOLK_00360 or IBJIGOLK_01392 | -
L-Prolinylglycine transport via diffusion (extracellular to periplasm) | L-prolinylglycine zwitterion [extracellular space] <=> L-prolinylglycine zwitterion [periplasm] | several | - | IBJIGOLK_04115 or IBJIGOLK_04838 or IBJIGOLK_00360 or IBJIGOLK_01392 | -
fructose 6-phosphate transport via diffusion (extracellular to periplasm) | beta-D-fructofuranose 6-phosphate(2-) [extracellular space] <=> beta-D-fructofuranose 6-phosphate(2-) [periplasm] | several | - | IBJIGOLK_04115 or IBJIGOLK_04838 or IBJIGOLK_00360 or IBJIGOLK_01392 | -
D-glucosamine 6-phosphate transport via diffusion (extracellular to periplasm) | alpha-D-glucosamine 6-phosphate(1-) [extracellular space] <=> alpha-D-glucosamine 6-phosphate(1-) [periplasm] | several | - | IBJIGOLK_04115 or IBJIGOLK_04838 or IBJIGOLK_00360 or IBJIGOLK_01392 | -
L-Cysteinylglycine transport via diffusion (extracellular to periplasm) | L-cysteinylglycine zwitterion [extracellular space] <=> L-cysteinylglycine zwitterion [periplasm] | several | - | IBJIGOLK_04115 or IBJIGOLK_04838 or IBJIGOLK_00360 or IBJIGOLK_01392 | -
glutathione (ox) transport via diffusion (extracellular to periplasm) | glutathione disulfide(2-) [extracellular space] <=> glutathione disulfide(2-) [periplasm] | several | - | IBJIGOLK_04115 or IBJIGOLK_04838 or IBJIGOLK_00360 or IBJIGOLK_01392 | -
glutathione transport via diffusion (extracellular to periplasm) | glutathionate(1-) [extracellular space] <=> glutathionate(1-) [periplasm] | several | - | IBJIGOLK_04115 or IBJIGOLK_04838 or IBJIGOLK_00360 or IBJIGOLK_01392 | -
L-galactonate transport via diffusion (extracellular to periplasm) | L-galactonate [extracellular space] <=> L-galactonate [periplasm] | several | - | IBJIGOLK_01392 or IBJIGOLK_00360 or IBJIGOLK_04838 or IBJIGOLK_04115 | -
D-Malate transport via diffusion (extracellular to periplasm) | (R)-malate(2-) [extracellular space] <=> (R)-malate(2-) [periplasm] | several | - | IBJIGOLK_00360 or IBJIGOLK_01392 or IBJIGOLK_04115 or IBJIGOLK_04838 | -
Orotate transport via diffusion (extracellular to periplasm) | orotate [extracellular space] <=> orotate [periplasm] | several | - | IBJIGOLK_00360 or IBJIGOLK_04838 or IBJIGOLK_01392 or IBJIGOLK_04115 | -
5-Dehydro-D-gluconate transport via diffusion (extracellular to periplasm) | 5-dehydro-D-gluconate [extracellular space] <=> 5-dehydro-D-gluconate [periplasm] | several | - | IBJIGOLK_00360 or IBJIGOLK_04115 or IBJIGOLK_04838 or IBJIGOLK_01392 | -
tungstate transport via diffusion (extracellular to periplasm) | tungstate [extracellular space] <=> tungstate [periplasm] | several | - | IBJIGOLK_04838 or IBJIGOLK_01392 or IBJIGOLK_00360 or IBJIGOLK_04115 | -
5-Methylthio-D-ribose transport via proton diffusion (extracellular to periplasm) | S-methyl-5-thio-D-ribofuranose [extracellular space] <=> S-methyl-5-thio-D-ribofuranose [periplasm] | several | - | IBJIGOLK_00360 or IBJIGOLK_04838 or IBJIGOLK_01392 or IBJIGOLK_04115 | -
propionate transport via diffusion | propionate [extracellular space] <=> propionate [periplasm] | several | - | IBJIGOLK_04115 or IBJIGOLK_00360 or IBJIGOLK_04838 or IBJIGOLK_01392 | -
psicoselysine transporter via diffusion (extracellular) | psicosyllysine(1+) [extracellular space] <=> psicosyllysine(1+) [periplasm] | several | - | IBJIGOLK_04838 or IBJIGOLK_01392 or IBJIGOLK_00360 or IBJIGOLK_04115 | -
thymine transport via diffusion (extracellular to periplasm) | thymine [extracellular space] <=> thymine [periplasm] | several | - | IBJIGOLK_04115 or IBJIGOLK_00360 or IBJIGOLK_01392 or IBJIGOLK_04838 | -
L-alanyl-D-glutamate transport via diffusion (extracellular to periplasm) | L-alanyl-D-glutamate(1-) [extracellular space] <=> L-alanyl-D-glutamate(1-) [periplasm] | several | - | IBJIGOLK_01392 or IBJIGOLK_00360 or IBJIGOLK_04115 or IBJIGOLK_04838 | -
3-hydroxypropionate transport via diffusion (extracellular to periplasm) | 3-hydroxypropionate [extracellular space] <=> 3-hydroxypropionate [periplasm] | several | - | IBJIGOLK_00360 or IBJIGOLK_04838 or IBJIGOLK_01392 or IBJIGOLK_04115 | -
Minocycline transport via diffusion (extracellular to periplasm) | minocycline zwitterion [extracellular space] <=> minocycline zwitterion [periplasm] | several | - | IBJIGOLK_00360 or IBJIGOLK_04115 or IBJIGOLK_04838 or IBJIGOLK_01392 | -
Doxorubicin transport via diffusion (extracellular to periplasm) | doxorubicin [extracellular space] <=> doxorubicin [periplasm] | several | - | IBJIGOLK_04838 or IBJIGOLK_01392 or IBJIGOLK_00360 or IBJIGOLK_04115 | -
selenate transport via diffusion (extracellular to periplasm) | selenate [extracellular space] <=> selenate [periplasm] | several | - | IBJIGOLK_00360 or IBJIGOLK_04838 or IBJIGOLK_01392 or IBJIGOLK_04115 | -
Methanol transport via diffusion (extracellular to periplasm) | methanol [extracellular space] <=> methanol [periplasm] | several | - | IBJIGOLK_04838 or IBJIGOLK_00360 or IBJIGOLK_01392 or IBJIGOLK_04115 | -
Tetracycline transport via diffusion (extracellular to periplasm) | tetracycline zwitterion [extracellular space] <=> tetracycline zwitterion [periplasm] | several | - | IBJIGOLK_04838 or IBJIGOLK_04115 or IBJIGOLK_00360 or IBJIGOLK_01392 | -
Chloramphenicol transport via diffusion (extracellular to periplasm) | chloramphenicol [extracellular space] <=> chloramphenicol [periplasm] | several | - | IBJIGOLK_01392 or IBJIGOLK_04838 or IBJIGOLK_00360 or IBJIGOLK_04115 | -
L-alanyl-L-glutamate transport via diffusion (extracellular to periplasm) | L-alanyl-L-glutamate(1-) [extracellular space] <=> L-alanyl-L-glutamate(1-) [periplasm] | several | - | IBJIGOLK_00360 or IBJIGOLK_04115 or IBJIGOLK_04838 or IBJIGOLK_01392 | -
selenite transport via diffusion (extracellular to periplasm) | selenite(2-) [extracellular space] <=> selenite(2-) [periplasm] | several | - | IBJIGOLK_00360 or IBJIGOLK_04838 or IBJIGOLK_01392 or IBJIGOLK_04115 | -
D-tartrate transport via diffusion (extracellular to periplasm) | D-tartrate(2-) [extracellular space] <=> D-tartrate(2-) [periplasm] | several | - | IBJIGOLK_00360 or IBJIGOLK_01392 or IBJIGOLK_04115 or IBJIGOLK_04838 | -
Biotin transport via diffusion (extracellular to periplasm) | biotinate [extracellular space] <=> biotinate [periplasm] | several | - | IBJIGOLK_01392 or IBJIGOLK_00360 or IBJIGOLK_04115 or IBJIGOLK_04838 | -
arbutin transport via diffusion (extracellular to periplasm) | hydroquinone O-beta-D-glucopyranoside [extracellular space] => hydroquinone O-beta-D-glucopyranoside [periplasm] | several | - | IBJIGOLK_01392 or IBJIGOLK_04838 or IBJIGOLK_00360 or IBJIGOLK_04115 | -
pyridoxal transport via diffusion (extracellular) | pyridoxal [extracellular space] <=> pyridoxal [periplasm] | several | - | IBJIGOLK_01392 or IBJIGOLK_04838 or IBJIGOLK_00360 or IBJIGOLK_04115 | -
pyridoxine transport via diffusion (extracellular) | pyridoxine [extracellular space] <=> pyridoxine [periplasm] | several | - | IBJIGOLK_01392 or IBJIGOLK_04838 or IBJIGOLK_00360 or IBJIGOLK_04115 | -
D-xylonate transport via diffusion (extracellular) | D-xylonate [extracellular space] <=> D-xylonate [periplasm] | several | - | IBJIGOLK_00360 or IBJIGOLK_04838 or IBJIGOLK_01392 | -
pyridoxamine transport via diffusion (extracellular) | pyridoxaminium(1+) [extracellular space] <=> pyridoxaminium(1+) [periplasm] | several | - | IBJIGOLK_01392 or IBJIGOLK_04838 or IBJIGOLK_00360 or IBJIGOLK_04115 | -
Pseudouridine transport via diffusion (extracellular to periplasm) | pseudouridine [extracellular space] <=> pseudouridine [periplasm] | several | - | IBJIGOLK_04838 or IBJIGOLK_00360 or IBJIGOLK_01392 or IBJIGOLK_04115 | -
chitobiose transport via diffusion (extracellular to periplasm) | N,N'-diacetylchitobiose [extracellular space] <=> N,N'-diacetylchitobiose [periplasm] | several | - | IBJIGOLK_01392 or IBJIGOLK_04838 or IBJIGOLK_00360 or IBJIGOLK_04115 or IBJIGOLK_04526 | -
D-carnitine transport via diffusion (extracellular to periplasm) | (S)-carnitine [extracellular space] <=> (S)-carnitine [periplasm] | several | - | IBJIGOLK_00360 or IBJIGOLK_01392 or IBJIGOLK_04115 or IBJIGOLK_04838 | -
Cellobiose transport via diffusion (extracellular to periplasm) | cellobiose [extracellular space] <=> cellobiose [periplasm] | several | - | IBJIGOLK_04115 or IBJIGOLK_00360 or IBJIGOLK_04838 or IBJIGOLK_01392 | -
uric acid transport | 7H-purine-2,6,8-triol [extracellular space] <=> 7H-purine-2,6,8-triol [periplasm] | several | - | IBJIGOLK_01392 or IBJIGOLK_04115 or IBJIGOLK_04838 or IBJIGOLK_00360 | -
Fluoride transport via diffusion | fluoride [periplasm] <=> fluoride [extracellular space] | several | - | IBJIGOLK_04115 or IBJIGOLK_04838 or IBJIGOLK_01392 or IBJIGOLK_00360 | -
L cystine transport via diffusion extracellular to periplasm | L-cystine [extracellular space] <=> L-cystine [periplasm] | several | - | IBJIGOLK_04838 or IBJIGOLK_04115 or IBJIGOLK_00360 or IBJIGOLK_01392 | -
Quinate transport via diffusion (extracellular to periplasm) | (-)-quinic acid [extracellular space] <=> (-)-quinic acid [periplasm] | several | - | IBJIGOLK_01392 or IBJIGOLK_00360 or IBJIGOLK_04115 or IBJIGOLK_04838 | -

Subsystem: Transport, Outer Membrane Porin